synechococcus_standard (Robaina/cgem_galapagos): Pentose phosphate pathway
Organism: Synechococcus elongatus PCC 7942 = FACHB-805
12 reactions and 1 gene.
The model file names no subsystems; reactions are grouped by the subsystem or pathway that their identifiers have in BiGG, VMH, KEGG or MetaCyc, so a group may be only a fragment of its pathway.

- D-Glucose 6-phosphate + NADP+ -> D-Glucono-1,5-lactone 6-phosphate + H+ + NADPH in the cytosol. Glucose 6-phosphate dehydrogenase (EC 1.1.1.363, 1.1.1.49), encoded by None.
- D-Glucono-1,5-lactone 6-phosphate + H2O -> 6-Phospho-D-gluconate + H+ in the cytosol. 6-phosphogluconolactonase (EC 3.1.1.31), encoded by None.
- 6-Phospho-D-gluconate + NADP+ -> CO2 + NADPH + D-Ribulose 5-phosphate in the cytosol. Phosphogluconate dehydrogenase (EC 1.1.1.351, 1.1.1.44), encoded by None.
- D-Ribulose 5-phosphate <-> D-Xylulose 5-phosphate in the cytosol. Ribulose 5-phosphate 3-epimerase (EC 5.1.3.1), encoded by None.
- D-Erythrose 4-phosphate + D-Xylulose 5-phosphate <-> D-Fructose 6-phosphate + D-Glyceraldehyde 3-phosphate in the cytosol. Transketolase (EC 2.2.1.1), encoded by None.
- D-Glyceraldehyde 3-phosphate + Sedoheptulose 7-phosphate <-> D-Erythrose 4-phosphate + D-Fructose 6-phosphate in the cytosol. Transaldolase (EC 2.2.1.2), encoded by None.
- Sedoheptulose 1,7-bisphosphate <-> Glycerone phosphate + D-Erythrose 4-phosphate in the cytosol. Sedoheptulose 1,7-bisphosphate D-glyceraldehyde-3-phosphate-lyase (EC 4.1.2, 4.1.2.13), encoded by None.
- D-Ribose 5-phosphate + D-Xylulose 5-phosphate <-> D-Glyceraldehyde 3-phosphate + Sedoheptulose 7-phosphate in the cytosol. Transketolase (EC 2.2.1.1), encoded by None.
- ATP + Sedoheptulose 7-phosphate -> ADP + H+ + Sedoheptulose 1,7-bisphosphate in the cytosol. Phosphofructokinase (s7p) (EC 2.7.1, 2.7.1.11), encoded by None.
- H2O + Sedoheptulose 1,7-bisphosphate -> Orthophosphate + Sedoheptulose 7-phosphate in the cytosol. Sedoheptulose-bisphosphatase (EC 3.1.3.11, 3.1.3.37), encoded by None.
- Orthophosphate + D-Xylulose 5-phosphate -> Acetyl phosphate + D-Glyceraldehyde 3-phosphate + H2O in the cytosol. Phosphoketolase (xylulose-5-phosphate utilizing), encoded by None.
- D-Ribose 5-phosphate <-> D-Ribulose 5-phosphate in the cytosol. Ribose-5-phosphate isomerase (EC 5.3.1.6), encoded by None.